filtered-Reactions.tbl (DriesClose/Validation-PaRMMoSaHN): peptidoglycan recycling II
Organism: an organism or community that the file does not name
5 reactions.

1. murein L,D-carboxypeptidase (murein5px4p) (periplasm) (rxn08926_c0), EC 3.4.17.13
   H2O + two disacharide linked murein units, pentapeptide crosslinked tetrapeptide (A2pm->D-ala) (middle of chain) ⇌ Ala-Ala + two disacharide linked murein units, tripeptide crosslinked tetrapeptide (A2pm->D-ala) (middle of chain)  (cytosol)

2. murein L,D-carboxypeptidase (murein5p5p) (periplasm) (rxn08928_c0), EC 3.4.17.13
   H2O + two linked disacharide pentapeptide murein units (uncrosslinked, middle of chain) ⇌ Ala-Ala + two linked disacharide pentapeptide and tripeptide murein units (uncrosslinked, middle of chain)  (cytosol)

3. murein L,D-carboxypeptidase (murein4p4p) (periplasm) (rxn08927_c0), EC 3.4.17.13
   H2O + two linked disacharide tetrapeptide murein units (uncrosslinked, middle of chain) ⇌ D-Alanine + two linked disacharide tetrapeptide and tripeptide murein units (uncrosslinked, middle of chain)  (cytosol)

4. murein L,D-carboxypeptidase (murein4p3p) (periplasm) (rxn08929_c0), EC 3.4.17.13
   H2O + two linked disacharide tetrapeptide and tripeptide murein units (uncrosslinked, middle of chain) ⇌ D-Alanine + two linked disacharide tripeptide murein units (uncrosslinked, middle of chain)  (cytosol)

5. murein L,D-carboxypeptidase (murein5px3p) (periplasm) (rxn08930_c0), EC 3.4.17.13
   H2O + two disacharide linked murein units, pentapeptide corsslinked tripeptide (A2pm->A2pm) (middle of chain) → Ala-Ala + two disacharide linked murein units, tripeptide crosslinked tripeptide (A2pm->A2pm) (middle of chain)  (cytosol)